De Novo Triacylglycerol Biosynthesis TG(i-21:0/17:0/18:0) (SMP0040889, PW041793)

Organism: Homo sapiens
Category: Metabolic

Summary:
A triglyceride (TG, triacylglycerol, TAG, or triacylglyceride) is an ester derived from glycerol and three fatty acids. Triglycerides are the main constituents of body fat in humans and other animals, as well as vegetable fat. They are also present in the blood to enable the bidirectional transference of adipose fat and blood glucose from the liver, and are a major component of human skin oils. (Wikipedia) De novo biosynthesis of triglycerides is also known as the phosphatidic acid pathway, and it is mainly associated with the liver and adipose tissue. All membrane-localized enzymes are coloured dark green in the image. First, dihydroxyacetone phosphate (or glycerone phosphate) from glycolysis is used by the cytosolic enzyme glycerol-3-phosphate dehydrogenase [NAD(+)] to synthesize sn-glycerol 3-phosphate. Second, the mitochondrial outer membrane enzyme glycerol-3-phosphate acyltransferase esterifies an acyl-group to the sn-1 position of sn-glycerol 3-phosphate to form 1-acyl-sn-glycerol 3-phosphate (lysophosphatidic acid or LPA). The next three steps are localized to the endoplasmic reticulum membrane. The enzyme 1-acyl-sn-glycerol-3-phosphate acyltransferase converts LPA into phosphatidic acid (1,2-diacyl-sn-glycerol 3-phosphate) by esterifying an acyl-group to the sn-2 position of the glycerol backbone. Next, magnesium-dependent phosphatidate phosphatase catalyzes the conversion of phosphatidic acid into diacylglycerol. Last, the enzyme diacylglycerol O-acyltransferase synthesizes triacylglycerol from diacylglycerol and a fatty acyl-CoA.

Reactions:
1. NADH + Dihydroxyacetone phosphate + Hydrogen Ion => NAD + Glycerol 3-phosphate; catalyst: Glycerol-3-phosphate dehydrogenase [NAD(+)], cytoplasmic (GPD1)
2. Isoheneicosanoyl-CoA + Glycerol 3-phosphate => Coenzyme A + LPA(i-21:0/0:0); catalyst: Glycerol-3-phosphate acyltransferase 1, mitochondrial (GPAM)
3. Heptadecanoyl-CoA + LPA(i-21:0/0:0) => Coenzyme A + PA(i-21:0/17:0); catalyst: 1-acyl-sn-glycerol-3-phosphate acyltransferase alpha (AGPAT1)
4. Water + PA(i-21:0/17:0) => DG(i-21:0/17:0/0:0) + Phosphate; catalyst: Phosphatidate phosphatase LPIN1 (LPIN1)
5. DG(i-21:0/17:0/0:0) + Stearoyl-CoA => Coenzyme A + TG(i-21:0/17:0/18:0); catalyst: Diacylglycerol O-acyltransferase 1 (DGAT1)

Linked pathways:
Glycolysis via Dihydroxyacetone phosphate

Proteins:
Glycerol-3-phosphate acyltransferase 1, mitochondrial (GPAM, Q9HCL2); Glycerol-3-phosphate dehydrogenase [NAD(+)], cytoplasmic (GPD1, P21695); 1-acyl-sn-glycerol-3-phosphate acyltransferase alpha (AGPAT1, Q99943); Diacylglycerol O-acyltransferase 1 (DGAT1, O75907); Phosphatidate phosphatase LPIN1 (LPIN1, Q14693)

Metabolites:
Coenzyme A; DG(i-21:0/17:0/0:0); Dihydroxyacetone phosphate; Glycerol 3-phosphate; Heptadecanoyl-CoA; Hydrogen Ion; Isoheneicosanoyl-CoA; LPA(i-21:0/0:0); NAD; NADH; PA(i-21:0/17:0); Phosphate; Stearoyl-CoA; TG(i-21:0/17:0/18:0); Water

References:
PMID 18238778, PMID 21873652, PMID 16214399, PMID 8944226, PMID 24549054, PMID 7772607, PMID 14702039, PMID 17974005